KBase model GCF_000007705.1: Reactions with no subsystem (part 2 of 2)
Organism: Chromobacterium violaceum ATCC 12472
220 reactions and 190 genes.

reaction | equation | compartment | EC | gene rule | PMID
rxn05364_c0: 6-methyl-3-oxo-octanoyl-ACP:NADP+ oxidoreductase | NADPH + H+ + 6-methyl-3-oxo-octanoyl-ACP ⇌ NADP + 6-methyl-3-hydroxy-octanoyl-ACP | cytosol | 1.1.1.0 | fabG and fabG and fabG and fabG and CV_RS05150 | -
rxn05365_c0: 6-methyl-3-hydroxy-octanoyl-ACP hydro-lyase | 6-methyl-3-hydroxy-octanoyl-ACP → H2O + 6-methyl-trans-oct-2-enoyl-ACP | cytosol | 4.2.1.0 | - | -
rxn05434_c0: 6-methyl-trans-oct-2-enoyl-ACP:NAD+ oxidoreductase (A-specific) | NADH + H+ + 6-methyl-trans-oct-2-enoyl-ACP → NAD + 6-methyl-octanoyl-ACP | cytosol | 1.3.1.0 | fabI and fabI | -
rxn05367_c0: 6-methyl-octanoyl-ACP:malonyl-[acyl-carrier-protein] C-acyltransferase (decarboxylating) | Malonyl-acyl-carrierprotein- + 6-methyl-octanoyl-ACP → CO2 + ACP + 8-methyl-3-oxo-decanoyl-ACP | cytosol | 2.3.1.0 | CV_RS19560 and CV_RS07535 and CV_RS19565 and CV_RS03945 and CV_RS05370 and fabF and CV_RS16850 | -
rxn05368_c0: 8-methyl-3-oxo-decanoyl-ACP:NADP+ oxidoreductase | NADPH + H+ + 8-methyl-3-oxo-decanoyl-ACP ⇌ NADP + 8-methyl-3-hydroxy-decanoyl-ACP | cytosol | 1.1.1.0 | fabG and fabG and fabG and fabG and CV_RS05150 | -
rxn05369_c0: 8-methyl-3-hydroxy-decanoyl-ACP hydro-lyase | 8-methyl-3-hydroxy-decanoyl-ACP → H2O + 8-methyl-trans-dec-2-enoyl-ACP | cytosol | 4.2.1.0 | - | -
rxn05435_c0: 8-methyl-trans-dec-2-enoyl-ACP:NAD+ oxidoreductase (A-specific) | NADH + H+ + 8-methyl-trans-dec-2-enoyl-ACP → NAD + 8-methyl-decanoyl-ACP | cytosol | 1.3.1.0 | fabI and fabI | -
rxn05371_c0: 8-methyl-decanoyl-ACP:malonyl-[acyl-carrier-protein] C-acyltransferase (decarboxylating) | Malonyl-acyl-carrierprotein- + 8-methyl-decanoyl-ACP → CO2 + ACP + 10-methyl-3-oxo-dodecanoyl-ACP | cytosol | 2.3.1.0 | CV_RS19560 and CV_RS07535 and CV_RS19565 and CV_RS03945 and CV_RS05370 and fabF and CV_RS16850 | -
rxn05372_c0: 10-methyl-3-oxo-dodecanoyl-ACP:NADP+ oxidoreductase | NADPH + H+ + 10-methyl-3-oxo-dodecanoyl-ACP ⇌ NADP + 10-methyl-3-hydroxy-dodecanoyl-ACP | cytosol | 1.1.1.0 | fabG and fabG and fabG and fabG and CV_RS05150 | -
rxn05373_c0: 10-methyl-3-hydroxy-dodecanoyl-ACP hydro-lyase | 10-methyl-3-hydroxy-dodecanoyl-ACP → H2O + 10-methyl-trans-dodec-2-enoyl-ACP | cytosol | 4.2.1.0 | - | -
rxn05436_c0: 10-methyl-trans-dodec-2-enoyl-ACP:NAD+ oxidoreductase (A-specific) | NADH + H+ + 10-methyl-trans-dodec-2-enoyl-ACP → NAD + 10-methyl-dodecanoyl-ACP | cytosol | 1.3.1.0 | fabI and fabI | -
rxn05375_c0: 10-methyl-dodecanoyl-ACP:malonyl-[acyl-carrier-protein] C-acyltransferase (decarboxylating) | Malonyl-acyl-carrierprotein- + 10-methyl-dodecanoyl-ACP → CO2 + ACP + 12-methyl-3-oxo-tetra-decanoyl-ACP | cytosol | 2.3.1.0 | CV_RS19560 and CV_RS07535 and CV_RS19565 and CV_RS03945 and CV_RS05370 and fabF and CV_RS16850 | -
rxn05376_c0: 12-methyl-3-oxo-tetra-decanoyl-ACP:NADP+ oxidoreductase | NADPH + H+ + 12-methyl-3-oxo-tetra-decanoyl-ACP ⇌ NADP + 12-methyl-3-hydroxy-tetra-decanoyl-ACP | cytosol | 1.1.1.0 | fabG and fabG and fabG and fabG and CV_RS05150 | -
rxn05377_c0: 12-methyl-3-hydroxy-tetra-decanoyl-ACP hydro-lyase | 12-methyl-3-hydroxy-tetra-decanoyl-ACP → H2O + 12-methyl-trans-tetra-dec-2-enoyl-ACP | cytosol | 4.2.1.0 | - | -
rxn05437_c0: 12-methyl-trans-tetra-dec-2-enoyl-ACP:NAD+ oxidoreductase (A-specific) | NADH + H+ + 12-methyl-trans-tetra-dec-2-enoyl-ACP → NAD + 12-methyl-tetra-decanoyl-ACP | cytosol | 1.3.1.0 | fabI and fabI | -
rxn05379_c0: 12-methyl-tetra-decanoyl-ACP:malonyl-[acyl-carrier-protein] C-acyltransferase (decarboxylating) | Malonyl-acyl-carrierprotein- + 12-methyl-tetra-decanoyl-ACP → CO2 + ACP + 14-methyl-3-oxo-hexa-decanoyl-ACP | cytosol | 2.3.1.0 | CV_RS19560 and CV_RS07535 and CV_RS19565 and CV_RS03945 and CV_RS05370 and fabF and CV_RS16850 | -
rxn05380_c0: 14-methyl-3-oxo-hexa-decanoyl-ACP:NADP+ oxidoreductase | NADPH + H+ + 14-methyl-3-oxo-hexa-decanoyl-ACP ⇌ NADP + 14-methyl-3-hydroxy-hexa-decanoyl-ACP | cytosol | 1.1.1.0 | fabG and fabG and fabG and fabG and CV_RS05150 | -
rxn05381_c0: 14-methyl-3-hydroxy-hexa-decanoyl-ACP hydro-lyase | 14-methyl-3-hydroxy-hexa-decanoyl-ACP → H2O + 14-methyl-trans-hexa-dec-2-enoyl-ACP | cytosol | 4.2.1.0 | - | -
rxn05438_c0: 14-methyl-trans-hexa-dec-2-enoyl-ACP:NAD+ oxidoreductase (A-specific) | NADH + H+ + 14-methyl-trans-hexa-dec-2-enoyl-ACP → NAD + 14-methyl-hexa-decanoyl-ACP | cytosol | 1.3.1.0 | fabI and fabI | -
rxn10311_c0: anteisoheptadecanoyl-lipoteichoic acid synthesis (n=24), linked, N-acetylglucosamine substituted | 24 UDP-N-acetylglucosamine + Anteisoheptadecanoyllipoteichoic acid (n=24), linked, unsubstituted ⇌ 24 UDP + Anteisoheptadecanoyllipoteichoic acid (n=24), linked, N-acetyl-D-glucosamine | cytosol | 2.7.8.- | CV_RS19905 | -
rxn00973_c0: citrate hydroxymutase | Citrate ⇌ Isocitrate | cytosol | 4.2.1.3 | acnB and acnA | -
rxn05063_c0: carbamate hydro-lyase | H2O + Cyanate → Carbamate | cytosol | 4.2.1.104 | cynS | -
rxn13783_c0: DNA replication | → DNA replication | cytosol | - | dnaN and CV_RS06455 and parE and holA and parC and topA and gyrA and CV_RS18415 and dnaA and CV_RS09220 and dnaX and CV_RS00950 and ligA and smc and scpB and dnaG and CV_RS12330 and gyrB and CV_RS11750 and CV_RS05525 and dnaE | -
rxn12008_c0: rxn12008 | Isopentenyldiphosphate + all-trans-Heptaprenyl diphosphate → PPi + H+ + Farnesylfarnesylgeraniol | cytosol | 2.5.1.- | ispB | -
rxn12637_c0: aminopeptidase | H2O + gly-asp-L ⇌ Glycine + L-Aspartate | cytosol | 3.4.13.18 | (map and map) or CV_RS14260 or pepN or CV_RS13205 or CV_RS20005 or CV_RS20005 | -
rxn12846_c0: Gly-Phe aminopeptidase | H2O + Gly-Phe ⇌ Glycine + L-Phenylalanine | cytosol | 3.4.11.2 | (map and map) or CV_RS14260 or pepN or CV_RS13205 or CV_RS20005 or CV_RS20005 | -
rxn12641_c0: aminopeptidase | H2O + L-alanylglycine ⇌ Glycine + L-Alanine | cytosol | 3.4.13.18 | (map and map) or CV_RS14260 or pepN or CV_RS13205 or CV_RS20005 or CV_RS20005 | -
rxn12847_c0: Gly-Try aminopeptidase | H2O + Gly-Tyr ⇌ Glycine + L-Tyrosine | cytosol | 3.4.11.2 | (map and map) or CV_RS14260 or pepN or CV_RS13205 or CV_RS20005 or CV_RS20005 | -
rxn12646_c0: aminopeptidase | H2O + Gly-Gln ⇌ Glycine + L-Glutamine | cytosol | 3.4.13.18 | (map and map) or CV_RS14260 or pepN or CV_RS13205 or CV_RS20005 or CV_RS20005 | -
rxn12844_c0: Gly-Cys aminopeptidase | H2O + Gly-Cys ⇌ Glycine + L-Cysteine | cytosol | 3.4.11.2 | (map and map) or CV_RS14260 or pepN or CV_RS13205 or CV_RS20005 or CV_RS20005 | -
rxn12634_c0: methionyl aminopeptidase | H2O + gly-glu-L ⇌ L-Glutamate + Glycine | cytosol | - | (map and map) or CV_RS14260 or pepN or CV_RS13205 or CV_RS20005 or CV_RS20005 | -
rxn01210_c0: 10-Formyltetrahydrofolate:L-glutamate ligase (ADP-forming) | ATP + L-Glutamate + 10-Formyltetrahydrofolate → ADP + Phosphate + H+ + 10-Formyl-THF-L-glutamate | cytosol | 6.3.2.12, 6.3.2.17 | folC | -
rxn12640_c0: methionyl aminopeptidase | H2O + ala-L-glu-L ⇌ L-Glutamate + L-Alanine | cytosol | - | (map and map) or CV_RS14260 or pepN or CV_RS13205 or CV_RS20005 or CV_RS20005 | -
rxn02339_c0: 4-Hydroxy-L-glutamate:2-oxoglutarate aminotransferase | 2-Oxoglutarate + 4-Hydroxy-L-glutamate ⇌ L-Glutamate + 4-Hydroxy-2-oxoglutarate | cytosol | 2.6.1.23 | CV_RS06870 and CV_RS07085 | -
rxn02792_c0: gamma-glutamyltranspeptidase family protein | L-Glutamate + H+ + L-3-Cyanoalanine → H2O + CO2 + gamma-Glutamyl-3-aminopropiononitrile | cytosol | 2.3.2.2 | ggt | -
rxn12644_c0: methionyl aminopeptidase | H2O + ala-L-Thr-L ⇌ L-Alanine + L-Threonine | cytosol | - | (map and map) or CV_RS14260 or pepN or CV_RS13205 or CV_RS20005 or CV_RS20005 | -
rxn12639_c0: aminopeptidase | H2O + Ala-Gln ⇌ L-Alanine + L-Glutamine | cytosol | 3.4.13.18 | (map and map) or CV_RS14260 or pepN or CV_RS13205 or CV_RS20005 or CV_RS20005 | -
rxn12633_c0: aminopeptidase | H2O + ala-L-asp-L ⇌ L-Alanine + L-Aspartate | cytosol | 3.4.13.18 | (map and map) or CV_RS14260 or pepN or CV_RS13205 or CV_RS20005 or CV_RS20005 | -
rxn12642_c0: aminopeptidase | H2O + Ala-His ⇌ L-Alanine + L-Histidine | cytosol | 3.4.13.18 | (map and map) or CV_RS14260 or pepN or CV_RS13205 or CV_RS20005 or CV_RS20005 | -
rxn12636_c0: methionyl aminopeptidase | H2O + H+ + met-L-ala-L ⇌ L-Alanine + L-Methionine | cytosol | - | (map and map) or CV_RS14260 or pepN or CV_RS13205 or CV_RS20005 or CV_RS20005 | -
rxn12635_c0: aminopeptidase | H2O + Gly-Met ⇌ Glycine + L-Methionine | cytosol | 3.4.13.18 | (map and map) or CV_RS14260 or pepN or CV_RS13205 or CV_RS20005 or CV_RS20005 | -
rxn12845_c0: Gly-Leu aminopeptidase | H2O + Gly-Leu ⇌ Glycine + L-Leucine | cytosol | 3.4.11.2 | (map and map) or CV_RS14260 or pepN or CV_RS13205 or CV_RS20005 or CV_RS20005 | -
rxn12645_c0: methionyl aminopeptidase | H2O + gly-asn-L ⇌ Glycine + L-Asparagine | cytosol | - | (map and map) or CV_RS14260 or pepN or CV_RS13205 or CV_RS20005 or CV_RS20005 | -
rxn04989_c0: L-phenylalanine,tetrahydrobiopterin:oxygen oxidoreductase(4-hydroxylating) | O2 + L-Phenylalanine + Tetrahydrobiopterin → L-Tyrosine + 4a-Hydroxytetrahydrobiopterin | cytosol | 1.14.16.1 | phhA | -
rxn03236_c0: 4a-hydroxytetrahydrobiopterin hydro-lyase | 4a-Hydroxytetrahydrobiopterin ⇌ H2O + Dihydrobiopterin | cytosol | 4.2.1.96 | CV_RS11570 | -
rxn10060_c0: NAD kinase (dTTP) | NAD + TTP ⇌ NADP + H+ + dTDP | cytosol | 2.7.1.23 | CV_RS11360 | -
rxn10307_c0: palmitoyl-lipoteichoic acid synthesis (n=24), linked, N-acetylglucosamine substituted | 24 UDP-N-acetylglucosamine + Palmitoyllipoteichoic acid (n=24), linked, unsubstituted ⇌ 24 UDP + Palmitoyllipoteichoic acid (n=24), linked, N-acetyl-D-glucosamine | cytosol | 2.7.8.- | CV_RS19905 | -
rxn12638_c0: methionyl aminopeptidase | H2O + gly-pro-L → Glycine + L-Proline | cytosol | - | (map and map) or CV_RS14260 or pepN or CV_RS13205 or CV_RS20005 or CV_RS20005 | -
rxn02268_c0: (S)-2-methylbutanoyl-CoA:oxygen 2,3-oxidoreductase | O2 + 2 2-Methylbutyryl-CoA → 2 H2O + 2 Tiglyl-CoA | cytosol | 1.3.99.2 | CV_RS13350 | -
rxn05248_c0: FACOAL150(anteiso) | ATP + CoA + fa4 → PPi + AMP + fa4coa | cytosol | 6.2.1.3 | CV_RS07125 and CV_RS00405 and CV_RS20020 and CV_RS08720 | -
rxn10314_c0: anteisopentadecanoyl-lipoteichoic acid synthesis (n=24), linked, N-acetylglucosamine substituted | 24 UDP-N-acetylglucosamine + Anteisopentadecanoyllipoteichoic acid (n=24), linked, unsubstituted ⇌ 24 UDP + Anteisopentadecanoyllipoteichoic acid (n=24), linked, N-acetyl-D-glucosamine | cytosol | 2.7.8.- | CV_RS19905 | -
rxn05229_c0: NCAIR synthetase and NCAIR mutase | ATP + H2CO3 + AIR → ADP + Phosphate + H+ + 5'-Phosphoribosyl-4-carboxy-5-aminoimidazole | cytosol | - | CV_RS00735 and purE | -
rxn05450_c0: 14-methyl-trans-pentadec-2-enoyl-ACP:NAD+ oxidoreductase (A-specific) | NADH + H+ + 14-methyl-trans-pentadec-2-enoyl-ACP → NAD + 14-methyl-pentadecanoyl-ACP | cytosol | 1.3.1.0 | fabI and fabI | -
rxn09997_c0: 4-amino-5-hydroxymethyl-2-methylpyrimidine synthetase | H2O + AIR ⇌ 0.5 O2 + Phosphate + H+ + Glycolaldehyde + Toxopyrimidine | cytosol | - | thiC | -
rxn06673_c0: Acetyl-CoA:carbon-dioxide ligase (ADP-forming) | Acetyl-CoA + Carboxybiotin-carboxyl-carrier protein → Malonyl-CoA + Holo-[carboxylase] | cytosol | 6.4.1.2 | accD and CV_RS08845 and CV_RS15655 | -
rxn05448_c0: 10-methyl-trans-undec-2-enoyl-ACP:NAD+ oxidoreductase (A-specific) | NADH + H+ + 10-methyl-trans-undec-2-enoyl-ACP → NAD + 10-methyl-undecanoyl-ACP | cytosol | 1.3.1.0 | fabI and fabI | -
rxn05425_c0: 10-methyl-undecanoyl-ACP:malonyl-[acyl-carrier-protein] C-acyltransferase (decarboxylating) | Malonyl-acyl-carrierprotein- + 10-methyl-undecanoyl-ACP → CO2 + ACP + 12-methyl-3-oxo-tridecanoyl-ACP | cytosol | 2.3.1.0 | CV_RS19560 and CV_RS07535 and CV_RS19565 and CV_RS03945 and CV_RS05370 and fabF and CV_RS16850 | -
rxn05426_c0: 12-methyl-3-oxo-tridecanoyl-ACP:NADP+ oxidoreductase | NADPH + H+ + 12-methyl-3-oxo-tridecanoyl-ACP ⇌ NADP + 12-methyl-3-hydroxy-tridecanoyl-ACP | cytosol | 1.1.1.0 | fabG and fabG and fabG and fabG and CV_RS05150 | -
rxn05446_c0: 6-methyl-trans-hept-2-enoyl-ACP:NAD+ oxidoreductase (A-specific) | NADH + H+ + 6-methyl-trans-hept-2-enoyl-ACP → NAD + 6-methyl-heptanoyl-ACP | cytosol | 1.3.1.0 | fabI and fabI | -
rxn05417_c0: 6-methyl-heptanoyl-ACP:malonyl-[acyl-carrier-protein] C-acyltransferase (decarboxylating) | Malonyl-acyl-carrierprotein- + 6-methyl-heptanoyl-ACP → CO2 + ACP + 8-methyl-3-oxo-nonanoyl-ACP | cytosol | 2.3.1.0 | CV_RS19560 and CV_RS07535 and CV_RS19565 and CV_RS03945 and CV_RS05370 and fabF and CV_RS16850 | -
rxn05418_c0: 8-methyl-3-oxo-nonanoyl-ACP:NADP+ oxidoreductase | NADPH + H+ + 8-methyl-3-oxo-nonanoyl-ACP ⇌ NADP + 8-methyl-3-hydroxy-nonanoyl-ACP | cytosol | 1.1.1.0 | fabG and fabG and fabG and fabG and CV_RS05150 | -
rxn09562_c0: guanylate kinase (GMP:dATP) | H+ + dATP + GMP ⇌ GDP + dADP | cytosol | - | gmk and phnN | -
rxn13784_c0: RNA transcription | → RNA transcription | cytosol | - | rpoB and rnpA and trmD and rnc and rpoD and mnmC and nusA and CV_RS20605 and CV_RS09920 and rpoC | -
rxn00058_c0: Ferrocytochrome-c:oxygen oxidoreductase | O2 + 4 H+ + 4 Cytochrome c2+ ⇌ 2 H2O + 4 Cytochrome c3+ | cytosol | 1.7.2.1, 1.9.3.1 | coxB or ccoP or ctaD or CV_RS05760 or ccoO or ccoN or CV_RS02950 | -
rxn05735_c0: aldehyde dehydrogenase (aminoacetaldehyde, NAD) | H2O + NAD + Aminoacetaldehyde → NADH + Glycine + 2 H+ | cytosol | - | adh and CV_RS05975 and CV_RS12175 | -
rxn12643_c0: aminopeptidase | H2O + Ala-Leu → L-Alanine + L-Leucine | cytosol | 3.4.13.18 | (map and map) or CV_RS14260 or pepN or CV_RS13205 or CV_RS20005 or CV_RS20005 | -
rxn05251_c0: FACOAL170(anteiso) | ATP + CoA + fa12 → PPi + AMP + fa12coa | cytosol | 6.2.1.3 | CV_RS07125 and CV_RS00405 and CV_RS20020 and CV_RS08720 | -
rxn12224_c0: 2-octaprenyl-6-methoxyphenol hydroxylase | O2 + 2-Octaprenyl-6-methoxyphenol → H2O + 2-Octaprenyl-6-methoxy-1,4-benzoquinone | cytosol | - | CV_RS15325 | -
rxn13782_c0: Protein biosynthesis | → Protein biosynthesis | cytosol | - | rpmD and rpsL and rpsB and rplW and rpsM and rplM and rpsO and serS and gatB and rpsU and ileS and fmt and metG and CV_RS13075 and gatA and rplX and rplU and rpsK and rplA and rpsT and rplC and rpsE and rplQ and tyrS and rpsQ and rplI and rpmA and rpsI and rplR and rpsG and tilS and rpsH and rpsC and CV_RS19035 and argS and trpS and rpsN and rpsS and pheT and rplO and thrS and glyQ and rplN and rplL and rplB and hisS and rplP and rpmC and rpsF and rpsD and rplT and glyS and rplS and rplV and aspS and rplJ and rplF and rplE and rpmE and rplD and rpmI and alaS and pheS and rpmG and rpsR and rpsP and cysS and rpmF and gltX and leuS and rpmB and rpmH and CV_RS08315 and lysS and rpsJ and gatC | -
rxn00547_c0: ATP:D-fructose 6-phosphotransferase | ATP + D-Fructose ⇌ ADP + H+ + D-fructose-6-phosphate | cytosol | 2.7.1.1, 2.7.1.4 | CV_RS06955 | -
rxn00559_c0: D-mannose-6-phosphate aldose-ketose-isomerase | D-mannose-6-phosphate ⇌ D-fructose-6-phosphate | cytosol | 5.3.1.8 | CV_RS15600 and manA and CV_RS11950 | -
rxn00558_c0: D-glucose-6-phosphate aldose-ketose-isomerase | D-glucose-6-phosphate ⇌ D-fructose-6-phosphate | cytosol | 5.3.1.9 | pgi and pgi | -
rxn02187_c0: 2-Acetolactate methylmutase | ALCTT ⇌ 2-Oxo-3-hydroxyisovalerate | cytosol | 5.4.99.3 | ilvC | -
rxn05460_c0: 3-Oxooctodecanoyl-ACP:malonyl-[acyl-carrier-protein] C-acyltransferase (decarboxylating) | hexadecanoyl-acp + Malonyl-acyl-carrierprotein- → CO2 + ACP + 3-Oxooctodecanoyl-ACP | cytosol | 2.3.1.0 | CV_RS19560 and CV_RS07535 and CV_RS19565 and CV_RS03945 and CV_RS05370 and fabF and CV_RS16850 | -
rxn05461_c0: 3-Hydroxyoctodecanoyl-ACP:NADP+ oxidoreductase | NADPH + H+ + 3-Oxooctodecanoyl-ACP ⇌ NADP + 3-Hydroxyoctodecanoyl-ACP | cytosol | 1.1.1.0 | fabG and fabG and fabG and fabG and CV_RS05150 | -
rxn10313_c0: isopentadecanoyl-lipoteichoic acid synthesis (n=24), linked, N-acetylglucosamine substituted | 24 UDP-N-acetylglucosamine + Isopentadecanoyllipoteichoic acid (n=24), linked, unsubstituted ⇌ 24 UDP + Isopentadecanoyllipoteichoic acid (n=24), linked, N-acetyl-D-glucosamine | cytosol | 2.7.8.- | CV_RS19905 | -
rxn04132_c0: rxn04132 | H2O + 5-Hydroxyisourate → CO2 + H+ + (R)-Allantoin | cytosol | - | - | -
rxn10310_c0: isoheptadecanoyl-lipoteichoic acid synthesis (n=24), linked, N-acetylglucosamine substituted | 24 UDP-N-acetylglucosamine + Isoheptadecanoyllipoteichoic acid (n=24), linked, unsubstituted ⇌ 24 UDP + Isoheptadecanoyllipoteichoic acid (n=24), linked, N-acetyl-D-glucosamine | cytosol | 2.7.8.- | CV_RS19905 | -
rxn05247_c0: FACOAL140(ISO) | ATP + CoA + fa1 → PPi + AMP + fa1coa | cytosol | 6.2.1.3 | CV_RS07125 and CV_RS00405 and CV_RS20020 and CV_RS08720 | -
rxn09978_c0: beta-glucosidase (methyl-alpha-D-glucoside) | H2O + alpha-Methyl-D-glucoside ⇌ D-Glucose + Methanol | cytosol | 3.2.1.21 | CV_RS06160 | -
rxn09979_c0: beta-glucosidase | H2O + beta-Methylglucoside ⇌ D-Glucose + Methanol | cytosol | 3.2.1.21 | CV_RS06160 | -
rxn11932_c0: Nitrous-oxide:(acceptor) oxidoreductase (NO-forming) | Quinol + 2 NO ⇌ H2O + Chinone + Nitrous oxide | cytosol | 1.7.99.7 | CV_RS17225 | -
rxn05445_c0: 4-methyl-trans-pent-2-enoyl-ACP:NAD+ oxidoreductase (A-specific) | NADH + H+ + 4-methyl-trans-pent-2-enoyl-ACP → NAD + 4-methyl-pentanoyl-ACP | cytosol | 1.3.1.0 | fabI and fabI | -
rxn05413_c0: 4-methyl-pentanoyl-ACP:malonyl-[acyl-carrier-protein] C-acyltransferase (decarboxylating) | Malonyl-acyl-carrierprotein- + 4-methyl-pentanoyl-ACP → CO2 + ACP + 6-methyl-3-oxo-heptanoyl-ACP | cytosol | 2.3.1.0 | CV_RS19560 and CV_RS07535 and CV_RS19565 and CV_RS03945 and CV_RS05370 and fabF and CV_RS16850 | -
rxn05414_c0: 6-methyl-3-oxo-heptanoyl-ACP:NADP+ oxidoreductase | NADPH + H+ + 6-methyl-3-oxo-heptanoyl-ACP ⇌ NADP + 6-methyl-3-hydroxy-heptanoyl-ACP | cytosol | 1.1.1.0 | fabG and fabG and fabG and fabG and CV_RS05150 | -
rxn05449_c0: 12-methyl-trans-tridec-2-enoyl-ACP:NAD+ oxidoreductase (A-specific) | NADH + H+ + 12-methyl-trans-tridec-2-enoyl-ACP → NAD + 12-methyl-tridecanoyl-ACP | cytosol | 1.3.1.0 | fabI and fabI | -
rxn05429_c0: 12-methyl-tridecanoyl-ACP:malonyl-[acyl-carrier-protein] C-acyltransferase (decarboxylating) | Malonyl-acyl-carrierprotein- + 12-methyl-tridecanoyl-ACP → CO2 + ACP + 14-methyl-3-oxo-pentadecanoyl-ACP | cytosol | 2.3.1.0 | CV_RS19560 and CV_RS07535 and CV_RS19565 and CV_RS03945 and CV_RS05370 and fabF and CV_RS16850 | -
rxn05430_c0: 14-methyl-3-oxo-pentadecanoyl-ACP:NADP+ oxidoreductase | NADPH + H+ + 14-methyl-3-oxo-pentadecanoyl-ACP ⇌ NADP + 14-methyl-3-hydroxy-pentadecanoyl-ACP | cytosol | 1.1.1.0 | fabG and fabG and fabG and fabG and CV_RS05150 | -
rxn00743_c0: Glycerone phosphate phosphohydrolase (alkaline optimum) | H2O + Glycerone-phosphate → Phosphate + Glycerone | cytosol | 3.1.3.1, 3.1.3.2 | CV_RS02540 and CV_RS07375 and CV_RS07370 | -
rxn10202_c0: glycerol-3-phosphate: acyl-coa acyltransferase (16:0) | H+ + Glycerol-3-phosphate + Palmitoyl-CoA → CoA + 1-hexadecanoyl-sn-glycerol 3-phosphate | cytosol | 2.3.1.15 | plsY and plsX | -
rxn10211_c0: palmitoyl-1-acylglycerol-3-phosphate O-acyltransferase | Palmitoyl-CoA + 1-hexadecanoyl-sn-glycerol 3-phosphate → CoA + 1,2-dihexadecanoyl-sn-glycerol 3-phosphate | cytosol | 2.3.1.51 | CV_RS08130 | -
rxn05252_c0: FACOAL170(ISO) | ATP + CoA + fa11 → PPi + AMP + fa11coa | cytosol | 6.2.1.3 | CV_RS07125 and CV_RS00405 and CV_RS20020 and CV_RS08720 | -
rxn10309_c0: stearoyl-lipoteichoic acid synthesis (n=24), linked, N-acetylglucosamine substituted | 24 UDP-N-acetylglucosamine + Stearoyllipoteichoic acid (n=24), linked, unsubstituted ⇌ 24 UDP + Stearoyllipoteichoic acid (n=24), linked, N-acetyl-D-glucosamine | cytosol | 2.7.8.- | CV_RS19905 | -
rxn05249_c0: FACOAL150(ISO) | ATP + CoA + fa3 → PPi + AMP + fa3coa | cytosol | 6.2.1.3 | CV_RS07125 and CV_RS00405 and CV_RS20020 and CV_RS08720 | -
rxn01241_c0: Dihydrolipoamide:NAD+ oxidoreductase | NAD + Dihydrolipoamide ⇌ NADH + H+ + Lipoamide | cytosol | 1.8.1.4 | CV_RS09945 or lpdA or lpdA | -
rxn10315_c0: isohexadecanoyl-lipoteichoic acid synthesis (n=24), linked, N-acetylglucosamine substituted | 24 UDP-N-acetylglucosamine + Isohexadecanoyllipoteichoic acid (n=24), linked, unsubstituted ⇌ 24 UDP + Isohexadecanoyllipoteichoic acid (n=24), linked, N-acetyl-D-glucosamine | cytosol | 2.7.8.- | CV_RS19905 | -
rxn00608_c0: 6-phospho-beta-D-glucosyl-(1->4)-D-glucose 6-phosphoglucohydrolase | H2O + cellobiose 6-phoshate → D-Glucose + D-glucose-6-phosphate | cytosol | 3.2.1.86 | CV_RS06160 | -
rxn05447_c0: 8-methyl-trans-non-2-enoyl-ACP:NAD+ oxidoreductase (A-specific) | NADH + H+ + 8-methyl-trans-non-2-enoyl-ACP → NAD + 8-methyl-nonanoyl-ACP | cytosol | 1.3.1.0 | fabI and fabI | -
rxn05421_c0: 8-methyl-nonanoyl-ACP:malonyl-[acyl-carrier-protein] C-acyltransferase (decarboxylating) | Malonyl-acyl-carrierprotein- + 8-methyl-nonanoyl-ACP → CO2 + ACP + 10-methyl-3-oxo-undecanoyl-ACP | cytosol | 2.3.1.0 | CV_RS19560 and CV_RS07535 and CV_RS19565 and CV_RS03945 and CV_RS05370 and fabF and CV_RS16850 | -
rxn05422_c0: 10-methyl-3-oxo-undecanoyl-ACP:NADP+ oxidoreductase | NADPH + H+ + 10-methyl-3-oxo-undecanoyl-ACP ⇌ NADP + 10-methyl-3-hydroxy-undecanoyl-ACP | cytosol | 1.1.1.0 | fabG and fabG and fabG and fabG and CV_RS05150 | -
rxn04133_c0: rxn04133 | H2O + 5-Hydroxyisourate → CO2 + H+ + Allantoin | cytosol | - | - | -
rxn10308_c0: myristoyl-lipoteichoic acid synthesis (n=24), linked, N-acetylglucosamine substituted | 24 UDP-N-acetylglucosamine + Myristoyllipoteichoic acid (n=24), linked, unsubstituted ⇌ 24 UDP + Myristoyllipoteichoic acid (n=24), linked, N-acetyl-D-glucosamine | cytosol | 2.7.8.- | CV_RS19905 | -
rxn06526_c0: protein-dithiol:NADP+ oxidoreductase | NADP + Protein dithiol ⇌ NADPH + H+ + Protein disulfide | cytosol | 1.8.1.8 | CV_RS11505 | -
rxn05464_c0: trans-Octodec-2-enoyl-ACP:NAD+ oxidoreductase (A-specific) | NADH + H+ + trans-Octodec-2-enoyl-ACP → NAD + Octodecanoyl-ACP | cytosol | 1.3.1.0 | fabI and fabI | -
rxn01923_c0: 2-Methylpropanoyl-CoA:oxygen 2,3-oxidoreductase | O2 + 2 Isobutyryl-CoA → 2 H2O + 2 Methacrylyl-CoA | cytosol | 1.3.99.2 | CV_RS13350 | -
rxn10312_c0: isotetradecanoyl-lipoteichoic acid synthesis (n=24), linked, N-acetylglucosamine substituted | 24 UDP-N-acetylglucosamine + Isotetradecanoyllipoteichoic acid (n=24), linked, unsubstituted ⇌ 24 UDP + Isotetradecanoyllipoteichoic acid (n=24), linked, N-acetyl-D-glucosamine | cytosol | 2.7.8.- | CV_RS19905 | -
rxn04675_c0: menaquinone biosynthesis protein-related | 2-Oxoglutarate + H+ + Isochorismate → CO2 + Pyruvate + SHCHC | cytosol | 2.5.1.64, 4.1.1.71, 4.1.3.- | - | -
rxn02185_c0: 2-Acetolactate pyruvate-lyase (carboxylating) | TPP + ALCTT ⇌ Pyruvate + 2-Hydroxyethyl-ThPP | cytosol | 2.2.1.6 | ilvB and ilvN | -
rxn03194_c0: (S)-2-Aceto-2-hydroxybutanoate pyruvate-lyase (carboxylating) | 2-Oxobutyrate + 2-Hydroxyethyl-ThPP ⇌ TPP + 2-Aceto-2-hydroxybutanoate | cytosol | 2.2.1.6 | ilvB and ilvN | -
rxn00137_c0: Adenosine 3',5'-bisphosphate 3'-phosphohydrolase | H2O + Adenosine 3-5-bisphosphate → Phosphate + AMP | cytosol | 3.1.3.7 | - | -
rxn11944_c0: Methyltransferase | S-Adenosyl-L-methionine + Tetrahydropteroyltri-L-glutamate → S-Adenosyl-homocysteine + H+ + 5-Methyltetrahydropteroyltri-L-glutamate | cytosol | 2.1.1.- | metE | -
rxn07438_c0: peptide-methionine:thioredoxin-disulfide S-oxidoreductase | H2O + trdox + Peptide-L-methionine ⇌ trdrd + Peptide-L-methionine (R)-S-oxide | cytosol | 1.8.4.12 | msrB | -
rxn09296_c0: hydrogen peroxide reductase (thioredoxin) | H2O2 + trdrd → 2 H2O + trdox | cytosol | 1.11.1.- | trxA and trxA | -
rxn00125_c0: S-Adenosyl-L-methionine hydrolase | H+ + 5-Methylthioadenosine + L-Homoserine → H2O + S-Adenosyl-L-methionine | cytosol | 3.3.1.2 | - | -
rxn13085_c0: Spermidine synthase | S-Adenosyl-L-methionine + Putrescine → CO2 + 5-Methylthioadenosine + Spermidine | cytosol | - | - | -